Path2Models BMID000000140429: Synthesis and degradation of ketone bodies
Organism: Streptococcus pneumoniae (strain Hungary19A-6)
2 reactions and 1 gene.
The model assigns no subsystems; reactions are grouped by the KEGG pathway of their KEGG reaction, so a group may be only a fragment of its pathway. Arrows are two-way because the pipeline did not curate directions.

- H(+) + CoA + (3S)-3-hydroxy-3-methylglutaryl-CoA(5-) ⇌ acetoacetyl-CoA(4-) + H2O + acetyl-CoA(4-) in the intracellular. acetyl-CoA:acetoacetyl-CoA C-acetyltransferase (thioester-hydrolysing, carboxymethyl-forming) (EC 2.3.3.10, 4.1.3.5), encoded by SPH_1836.
- acetoacetate + acetyl-CoA(4-) ⇌ (3S)-3-hydroxy-3-methylglutaryl-CoA(5-) in the intracellular. (S)-3-hydroxy-3-methylglutaryl-CoA acetoacetate-lyase (acetyl-CoA-forming) (EC 4.1.3.4), no gene assigned.